Generated by homology with MetaCyc database (JunGeng/Microbiota-D3): glycolysis III (from glucose)
Organism: Streptococcus vestibularis ATCC 49124
10 reactions and 10 genes.

- 2-phospho-D-glycerate ⇌ 3-phospho-D-glycerate in the system. 2,3-bisphosphoglycerate-dependent phosphoglycerate mutase (EC 5.4.2.11), encoded by WP_002884137.1.
- ATP + 3-phospho-D-glycerate ⇌ ADP + 3-phospho-D-glyceroyl-phosphate in the system. phosphoglycerate kinase;3-phosphoglycerate kinase (EC 2.7.2.3), encoded by EL076_RS08720.
- D-glyceraldehyde 3-phosphate + NAD+ + phosphate ⇌ 3-phospho-D-glyceroyl-phosphate + NADH + H+ in the system. glyceraldehyde-3-phosphate dehydrogenase;NAD-dependent glyceraldehyde-3-phosphate dehydrogenase;NAD+-dependent glyceraldehyde-3-phosphate dehydrogenase;glyceraldehyde 3-phosphate dehydrogenase (EC 1.2.1.12), encoded by gap.
- ATP + D-Glucose → ADP + D-glucose-6-phosphate + H+ in the system. glucokinase;alpha-D-glucopyranose 6-kinase;ATP:D-glucose 6-phosphotransferase;hexokinase (EC 2.7.1.1, 2.7.1.2), encoded by EL076_RS03860.
- D-glucose-6-phosphate ⇌ beta-D-fructofuranose 6-phosphate in the system. phosphohexose isomerase;phosphoglucose isomerase;glucose-6-phosphate isomerase;Glucose-6-phosphate isomerase;glucose 6-phosphate isomerase (EC 5.3.1.9), encoded by WP_003098105.1.
- ATP + beta-D-fructofuranose 6-phosphate → ADP + beta-D-fructose 1,6-bisphosphate + H+ in the system. 6-phosphofructokinase;6-phosphofructose kinase (EC 2.7.1.11), encoded by WP_003092540.1.
- beta-D-fructose 1,6-bisphosphate ⇌ glycerone phosphate + D-glyceraldehyde 3-phosphate in the system. fructose-bisphosphate aldolase;fructose-1,6-bisphosphate aldolase;D-fructose-1,6-bisphosphate D-glyceraldehyde-3-phosphate-lyase (glycerone-phosphate-forming);fructose bisphosphate aldolase;D-fructose 1,6-bisphosphate aldolase (EC 4.1.2.13), encoded by WP_003092040.1.
- D-glyceraldehyde 3-phosphate ⇌ glycerone phosphate in the system. triose phosphate isomerase;D-glyceraldehyde-3-phosphate aldose-ketose-isomerase;triosephosphate isomerase;triose-phosphate isomerase (EC 5.3.1.1), encoded by tpiA.
- 2-phospho-D-glycerate ⇌ phosphoenolpyruvate + H2O in the system. enolase;phosphoglycerate enolase;phosphopyruvate hydratase (EC 4.2.1.11), encoded by eno.
- ADP + phosphoenolpyruvate + H+ → ATP + pyruvate in the system. pyruvate kinase (EC 2.7.1.40), encoded by WP_003092634.1.

Genes: WP_002884137.1, EL076_RS03860, gap, WP_003092040.1, WP_003092540.1, eno, tpiA, EL076_RS08720, WP_003098105.1, WP_003092634.1